Biosynthesis of nucleotide sugars - Utexia brackfieldae
KEGG pathway ubr01250
Organism: Utexia brackfieldae (Prokaryotes > Bacteria > other Gammaproteobacteria > Utexia)
Derived from the reference map by orthology, which does not show that the pathway is active here.
Only part of this genome's gene assignments is listed here.
Class: Pathway map

[UDP-MurNAc biosynthesis, Fru-6P => UDP-MurNAc (module M00995, complete in this genome)]
(1) D-Fructose 6-phosphate => D-Glucosamine 6-phosphate. L-Glutamine + D-Fructose 6-phosphate <=> L-Glutamate + D-Glucosamine 6-phosphate (R00768, EC 2.6.1.16). Catalysed by glutamine---fructose-6-phosphate transaminase (isomerizing): glmS (RHO15_02260).
(2) D-Glucosamine 6-phosphate => alpha-D-Glucosamine 1-phosphate. alpha-D-Glucosamine 1-phosphate <=> D-Glucosamine 6-phosphate (R02060, EC 5.4.2.10). Catalysed by phosphoglucosamine mutase: glmM (RHO15_00525).
(3) alpha-D-Glucosamine 1-phosphate => N-Acetyl-alpha-D-glucosamine 1-phosphate. Acetyl-CoA + alpha-D-Glucosamine 1-phosphate <=> CoA + N-Acetyl-alpha-D-glucosamine 1-phosphate (R05332, EC 2.3.1.157). Catalysed by bifunctional UDP-N-acetylglucosamine pyrophosphorylase / glucosamine-1-phosphate N-acetyltransferase: glmU (RHO15_02265).
(4) N-Acetyl-alpha-D-glucosamine 1-phosphate => UDP-N-acetyl-alpha-D-glucosamine. UTP + N-Acetyl-alpha-D-glucosamine 1-phosphate <=> Diphosphate + UDP-N-acetyl-alpha-D-glucosamine (R00416, EC 2.7.7.23). Catalysed by bifunctional UDP-N-acetylglucosamine pyrophosphorylase / glucosamine-1-phosphate N-acetyltransferase: glmU.
(5) UDP-N-acetyl-alpha-D-glucosamine => UDP-N-acetyl-3-(1-carboxyvinyl)-D-glucosamine. Phosphoenolpyruvate + UDP-N-acetyl-alpha-D-glucosamine <=> UDP-N-acetyl-3-(1-carboxyvinyl)-D-glucosamine + Orthophosphate (R00660, EC 2.5.1.7). Catalysed by UDP-N-acetylglucosamine 1-carboxyvinyltransferase: murA (RHO15_10365).
(6) UDP-N-acetyl-3-(1-carboxyvinyl)-D-glucosamine => UDP-N-acetylmuramate. UDP-N-acetylmuramate + NAD+ <=> UDP-N-acetyl-3-(1-carboxyvinyl)-D-glucosamine + NADH + H+ (R03191, EC 1.3.1.98). Catalysed by UDP-N-acetylmuramate dehydrogenase: murB (RHO15_04110). Alternatively: UDP-N-acetylmuramate + NADP+ <=> UDP-N-acetyl-3-(1-carboxyvinyl)-D-glucosamine + NADPH + H+ (R03192, EC 1.3.1.98). Catalysed by UDP-N-acetylmuramate dehydrogenase: murB.

[ADP-LDmanHep biosynthesis, sedoheptulose-7P => ADP-LDmanHep (module M00064, complete in this genome)]
(1) Sedoheptulose 7-phosphate <=> D-glycero-beta-D-manno-Heptose 7-phosphate (R05645, EC 5.3.1.28). Catalysed by D-sedoheptulose 7-phosphate isomerase: lpcA (RHO15_10460).
(2) D-glycero-beta-D-manno-Heptose 7-phosphate => D-glycero-beta-D-manno-Heptose 1,7-bisphosphate. ATP + D-glycero-beta-D-manno-Heptose 7-phosphate <=> ADP + D-glycero-beta-D-manno-Heptose 1,7-bisphosphate (R05646, EC 2.7.1.167). Catalysed by D-beta-D-heptose 7-phosphate kinase / D-beta-D-heptose 1-phosphate adenosyltransferase: hldE (RHO15_03060).
(3) D-glycero-beta-D-manno-Heptose 1,7-bisphosphate => D-glycero-beta-D-manno-Heptose 1-phosphate. D-glycero-beta-D-manno-Heptose 1,7-bisphosphate + H2O <=> D-glycero-beta-D-manno-Heptose 1-phosphate + Orthophosphate (R05647, EC 3.1.3.82). Catalysed by D-glycero-D-manno-heptose 1,7-bisphosphate phosphatase: gmhB (RHO15_09475).
(4) D-glycero-beta-D-manno-Heptose 1-phosphate => ADP-D-glycero-beta-D-manno-heptose. ATP + D-glycero-beta-D-manno-Heptose 1-phosphate <=> Diphosphate + ADP-D-glycero-beta-D-manno-heptose (R05644, EC 2.7.7.70). Catalysed by D-beta-D-heptose 7-phosphate kinase / D-beta-D-heptose 1-phosphate adenosyltransferase: hldE.
(5) ADP-D-glycero-beta-D-manno-heptose <=> ADP-L-glycero-beta-D-manno-heptose (R05176, EC 5.1.3.20). Catalysed by ADP-L-glycero-D-manno-heptose 6-epimerase: rfaD (RHO15_09250).

[dTDP-L-Rha biosynthesis, Glc-1P => dTDP-L-Rha (module M00793, complete in this genome)]
(1) D-Glucose 1-phosphate => dTDP-glucose. dTTP + D-Glucose 1-phosphate <=> Diphosphate + dTDP-glucose (R02328, EC 2.7.7.24). Catalysed by glucose-1-phosphate thymidylyltransferase: rfbA (RHO15_01440).
(2) dTDP-glucose => dTDP-4-oxo-6-deoxy-D-glucose. dTDP-glucose <=> dTDP-4-oxo-6-deoxy-D-glucose + H2O (R06513, EC 4.2.1.46). Catalysed by dTDP-glucose 4,6-dehydratase: rfbB (RHO15_01435).
(3) dTDP-4-oxo-6-deoxy-D-glucose <=> dTDP-4-dehydro-beta-L-rhamnose (R06514, EC 5.1.3.13). Catalysed by dTDP-4-dehydrorhamnose 3,5-epimerase: rfbC (RHO15_01445).
(4) dTDP-4-dehydro-beta-L-rhamnose => dTDP-L-rhamnose. dTDP-L-rhamnose + NADP+ <=> dTDP-4-dehydro-beta-L-rhamnose + NADPH + H+ (R02777, EC 1.1.1.133). Catalysed by dTDP-4-dehydrorhamnose reductase: rfbD (RHO15_01450).

[UDP-Glc biosynthesis, Glc => UDP-Glc (module M00549, partly present)]
(1) alpha-D-Glucose => alpha-D-Glucose 6-phosphate. Reaction R01786 or R02189.
(2) alpha-D-Glucose 6-phosphate => D-Glucose 1-phosphate. D-Glucose 1-phosphate <=> alpha-D-Glucose 6-phosphate (R00959, EC 5.4.2.2). Catalysed by phosphoglucomutase: pgm (RHO15_08425).
(3) D-Glucose 1-phosphate => UDP-glucose. UTP + D-Glucose 1-phosphate <=> Diphosphate + UDP-glucose (R00289, EC 2.7.7.9). Catalysed by UTP--glucose-1-phosphate uridylyltransferase: galU (RHO15_10510).

[GDP-DDmanHep biosynthesis, sedoheptulose-7P => GDP-DDmanHep (module M01028, partly present)]
(1) Sedoheptulose 7-phosphate <=> D-glycero-alpha-D-manno-Heptose 7-phosphate (R09769, EC 5.3.1.28). Catalysed by D-sedoheptulose 7-phosphate isomerase: lpcA.
(2) D-glycero-alpha-D-manno-Heptose 7-phosphate => D-glycero-alpha-D-manno-Heptose 1,7-bisphosphate. Reaction R09770.
(3) D-glycero-alpha-D-manno-Heptose 1,7-bisphosphate => D-glycero-alpha-D-manno-Heptose 1-phosphate. D-glycero-alpha-D-manno-Heptose 1,7-bisphosphate + H2O <=> D-glycero-alpha-D-manno-Heptose 1-phosphate + Orthophosphate (R09771, EC 3.1.3.83). Catalysed by D-glycero-D-manno-heptose 1,7-bisphosphate phosphatase: gmhB.
(4) D-glycero-alpha-D-manno-Heptose 1-phosphate => GDP-D-glycero-alpha-D-manno-heptose. Reaction R09772.

[Further reactions]
D-Fructose 6-phosphate <=> D-Mannose 6-phosphate. D-Mannose 6-phosphate <=> D-Fructose 6-phosphate (R00772, EC 5.3.1.8). Catalysed by mannose-6-phosphate isomerase: manA (RHO15_06620).
D-Arabinose 5-phosphate => 3-Deoxy-D-manno-octulosonate 8-phosphate. 3-Deoxy-D-manno-octulosonate 8-phosphate + Orthophosphate <=> Phosphoenolpyruvate + D-Arabinose 5-phosphate + H2O (R03254, EC 2.5.1.55). Catalysed by 2-dehydro-3-deoxyphosphooctonate aldolase (KDO 8-P synthase): kdsA (RHO15_06855).
UDP-glucose <=> UDP-alpha-D-galactose (R00291, EC 5.1.3.2). Catalysed by UDP-glucose 4-epimerase: galE (RHO15_09230).
alpha-D-Glucose 6-phosphate <=> D-Fructose 6-phosphate (R13199, EC 5.3.1.9). Catalysed by glucose-6-phosphate isomerase: pgi (RHO15_00955).

[Modules complete in this genome]
ADP-LDmanHep biosynthesis, sedoheptulose-7P => ADP-LDmanHep (M00064)
dTDP-L-Rha biosynthesis, Glc-1P => dTDP-L-Rha (M00793)
UDP-GlcNAc biosynthesis, prokaryotes, Fru-6P => UDP-GlcNAc (M00909)
UDP-MurNAc biosynthesis, Fru-6P => UDP-MurNAc (M00995)
